A KEGG organism pathway
Organism: Devosia sp. MC521 (Prokaryotes > Bacteria > Alphaproteobacteria > Devosia)
Derived from the reference map by orthology, which does not show that the pathway is active here.

Genes:
- dnaQ (H4N61_17295): DNA polymerase III subunit epsilon [K02342; EC 2.7.7.7]
- dnaE (H4N61_07700): DNA polymerase III subunit alpha [K02337; EC 2.7.7.7]
- H4N61_17060: error-prone DNA polymerase [K02337; EC 2.7.7.7]
- H4N61_01660: DNA polymerase III subunit gamma/tau [K02343; EC 2.7.7.7]
- holA (H4N61_17235): DNA polymerase III subunit delta [K02340; EC 2.7.7.7]
- H4N61_04845: DNA polymerase III subunit chi [K02339; EC 2.7.7.7]
- H4N61_00010: DNA polymerase III subunit beta [K02338; EC 2.7.7.7]
- H4N61_04765: replicative DNA helicase [K02314; EC 5.6.2.3]
- H4N61_12380: DNA primase [K02316; EC 2.7.7.101]
- ssb (H4N61_10015): single-stranded DNA-binding protein [K03111]
- rnhA (H4N61_02610): ribonuclease HI [K03469; EC 3.1.26.4]
- H4N61_02495: ribonuclease HII [K03470; EC 3.1.26.4]
- polA (H4N61_00880): DNA polymerase I [K02335; EC 2.7.7.7]
- ligA (H4N61_11805): NAD-dependent DNA ligase LigA [K01972; EC 6.5.1.2]

This pathway is DNA replication - Devosia sp. MC521.
KEGG pathway devo03030
Class: Genetic Information Processing > Replication and repair

A complex network of interacting proteins and enzymes is required for DNA replication. Generally, DNA replication follows a multistep enzymatic pathway. At the DNA replication fork, a DNA helicase (DnaB or MCM complex) precedes the DNA synthetic machinery and unwinds the duplex parental DNA in cooperation with the SSB or RPA. On the leading strand, replication occurs continuously in a 5 to 3 direction, whereas on the lagging strand, DNA replication occurs discontinuously by synthesis and joining of short Okazaki fragments. In prokaryotes, the leading strand replication apparatus consists of a DNA polymerase (pol III core), a sliding clamp (beta), and a clamp loader (gamma delta complex). The DNA primase (DnaG) is needed to form RNA primers. Normally, during replication of the lagging-strand DNA template, an RNA primer is removed either by an RNase H or by the 5 to 3 exonuclease activity of DNA pol I, and the DNA ligase joins the Okazaki fragments. In eukaryotes, three DNA polymerases (alpha, delta, and epsilon) have been identified. DNA primase forms a permanent complex with DNA polymerase alpha. PCNA and RFC function as a clamp and a clamp loader. FEN 1 and RNase H1 remove the RNA from the Okazaki fragments and DNA ligase I joins the DNA.
